AGORA2 Campylobacter coli H56: Sulfur metabolism
Organism: Campylobacter coli H56
8 reactions and 8 genes.

- S-Alkyl-L-cysteine S-oxide ⇌ 2-aminoacrylic acid + Alkyl sulfenate in the cytosol. S-Alkyl-L-cysteine S-oxide alkyl-sulfenate-lyase, encoded by CCO96_RS05040 or FOC43_RS00630.
- 2 Aryl thiol + Hydroperoxide ⇌ Water + alcohol + Oxidized thiol-containing reductant (R-S-S-R) in the cytosol. thiol-containing-reductant:hydroperoxide oxidoreductase, encoded by WP_002816809.1.
- Acetoacetate + Coenzyme M + Nicotinamide adenine dinucleotide phosphate ⇌ Carbon dioxide + Nicotinamide adenine dinucleotide phosphate - reduced + 2-(2-Oxopropylthio)ethanesulfonate in the cytosol. 2-mercaptoethanesulfonate,acetoacetate:NADP+ oxidoreductase, encoded by WP_002846035.1.
- hydrogenphosphate + Sulfoacetaldehyde → Acetyl phosphate + proton + Sulfite in the cytosol. Sulfoacetaldehyde acetyltransferase (EC 2.3.3.15), encoded by CCO96_RS08220.
- AMP + Flavin adenine dinucleotide oxidized + 2 proton + Sulfite ⇌ 5-adenylyl sulfate(2-) + Flavin adenine dinucleotide reduced in the cytosol. AMP,sulfite:(FAD) oxidoreductase (EC 1.8.99.2), no gene assigned.
- 5 proton + 3 Nicotinamide adenine dinucleotide phosphate - reduced + Sulfite → 3 Water + Hydrogen sulfide + 3 Nicotinamide adenine dinucleotide phosphate in the cytosol. sulfite reductase (NADPH2) (EC 1.8.1.2), no gene assigned.
- 2 Reduced glutathione + thiosulfate(2-) ⇌ Oxidized glutathione + Hydrogen sulfide + Sulfite in the cytosol. Thiosulfate thiol sulfurtransferase, encoded by CCO96_RS04855.
- proton + Nicotinamide adenine dinucleotide phosphate - reduced + Oxidized thioredoxin ⇌ Nicotinamide adenine dinucleotide phosphate + Reduced thioredoxin in the cytosol. Thioredoxin reductase (EC 1.8.1.9), encoded by CCO96_RS05165 or CCO96_RS04310.